Butanoate metabolism - Bifidobacterium animalis subsp. lactis V9
KEGG pathway blv00650
Organism: Bifidobacterium animalis subsp. lactis V9 (Prokaryotes > Bacteria > Actinomycetota > Bifidobacterium)
Derived from the reference map by orthology, which does not show that the pathway is active here.
Class: Metabolism > Carbohydrate metabolism

[Reactions]
* Succinate <=> Fumarate. Quinone + Succinate <=> Hydroquinone + Fumarate (R02164, EC 1.3.5.1). Catalysed by succinate dehydrogenase flavoprotein subunit: BalV_1030; succinate dehydrogenase iron-sulfur subunit: BalV_1031.
* Pyruvate => Acetyl-CoA. Acetyl-CoA + Formate <=> CoA + Pyruvate (R00212, EC 2.3.1.54). Catalysed by formate C-acetyltransferase: BalV_1043.
* Pyruvate => (S)-2-Acetolactate. (S)-2-Acetolactate + CO2 <=> 2 Pyruvate (R00226, EC 2.2.1.6). Catalysed by acetolactate synthase I/II/III large subunit: BalV_0269; acetolactate synthase I/III small subunit: ilvH (BalV_0268).
* (R)-Acetoin <=> (R,R)-Butane-2,3-diol. (R,R)-Butane-2,3-diol + NAD+ <=> (R)-Acetoin + NADH + H+ (R02946, EC 1.1.1.4). Catalysed by meso-butanediol dehydrogenase / (S,S)-butanediol dehydrogenase / diacetyl reductase: BalV_0704.
* Diacetyl => (R)-Acetoin. (R)-Acetoin + NAD+ <=> Diacetyl + NADH + H+ (R02855, EC 1.1.1.303). Catalysed by meso-butanediol dehydrogenase / (S,S)-butanediol dehydrogenase / diacetyl reductase: BalV_0704.
* Diacetyl => (S)-Acetoin. Diacetyl + NADH + H+ <=> (S)-Acetoin + NAD+ (R09078, EC 1.1.1.304). Catalysed by meso-butanediol dehydrogenase / (S,S)-butanediol dehydrogenase / diacetyl reductase: BalV_0704.
* (S)-Acetoin <=> (S,S)-Butane-2,3-diol. (S,S)-Butane-2,3-diol + NAD+ <=> (S)-Acetoin + NADH + H+ (R03707, EC 1.1.1.76). Catalysed by meso-butanediol dehydrogenase / (S,S)-butanediol dehydrogenase / diacetyl reductase: BalV_0704.
* Butanal => Butanoyl-CoA. Butanal + CoA + NAD+ <=> Butanoyl-CoA + NADH + H+ (R01172, EC 1.2.1.10). Catalysed by acetaldehyde dehydrogenase / alcohol dehydrogenase: BalV_0363.
* meso-2,3-Butanediol <=> (R)-Acetoin. meso-2,3-Butanediol + NAD+ <=> (R)-Acetoin + NADH + H+ (R10505, EC 1.1.1.-). Catalysed by meso-butanediol dehydrogenase / (S,S)-butanediol dehydrogenase / diacetyl reductase: BalV_0704.
